A KEGG organism pathway
Organism: Methylorubrum extorquens PA1 (Prokaryotes > Bacteria > Alphaproteobacteria > Methylorubrum)
Genes are placed on KEGG's reference pathway by orthology. The organism may not use every step.

[Reactions]
- Trinitrotoluene => 4-Hydroxylamino-2,6-dinitrotoluene. Trinitrotoluene + 2 NADPH + 2 H+ <=> 4-Hydroxylamino-2,6-dinitrotoluene + 2 NADP+ + H2O (R08014, EC 1.-.-.-). Catalysed by N-ethylmaleimide reductase: Mext_2048.
- Trinitrotoluene => 4-Hydroxylamino-2,6-dinitrotoluene. Trinitrotoluene + 2 NADH + 2 H+ <=> 4-Hydroxylamino-2,6-dinitrotoluene + 2 NAD+ + H2O (R08017, EC 1.-.-.-). Catalysed by N-ethylmaleimide reductase: Mext_2048.
- Trinitrotoluene => 2-Hydroxylamino-4,6-dinitrotoluene. Trinitrotoluene + 2 NADH + 2 H+ <=> 2-Hydroxylamino-4,6-dinitrotoluene + 2 NAD+ + H2O (R08042, EC 1.-.-.-). Catalysed by N-ethylmaleimide reductase: Mext_2048.

The pathway described above: Nitrotoluene degradation - Methylorubrum extorquens PA1
KEGG pathway mex00633
Class: Metabolism > Xenobiotics biodegradation and metabolism
